AGORA2 Staphylococcus aureus M0944: Purine synthesis
Organism: Staphylococcus aureus M0944
11 reactions and 12 genes.

1. adenylsuccinate lyase (ADSL1r), EC 4.3.2.2
   N6-(1,2-Dicarboxyethyl)-AMP <=> AMP + Fumarate  (cytosol)
   Genes: U3S_RS12900
   Rhea 16856; KEGG R01083; MetaNetX MNXR95493

2. adenylosuccinate lyase (ADSL2r), EC 4.3.2.2
   (S)-2-[5-Amino-1-(5-phospho-D-ribosyl)imidazole-4-carboxamido]succinate <=> 5-Amino-1-(5-Phospho-D-ribosyl)imidazole-4-carboxamide + Fumarate  (cytosol)
   Genes: U3S_RS12900
   MetaNetX MNXR95494

3. Phosphoribosylaminoimidazolecarboxamide Formyltransferase (AICART), EC 2.1.2.3
   10-Formyltetrahydrofolate + 5-Amino-1-(5-Phospho-D-ribosyl)imidazole-4-carboxamide <=> 5-Formamido-1-(5-phospho-D-ribosyl)imidazole-4-carboxamide + 5,6,7,8-Tetrahydrofolate  (cytosol)
   Genes: 1158703.3.859_12.peg
   Rhea 22195; KEGG R04560; MetaNetX MNXR95639

4. IMP Cyclohydrolase (IMPC), EC 2.1.2.3, 3.5.4.10
   Water + IMP <=> 5-Formamido-1-(5-phospho-D-ribosyl)imidazole-4-carboxamide  (cytosol)
   Genes: 1158703.3.859_12.peg
   Rhea 18448; KEGG R01127; MetaNetX MNXR100783

5. Glutamine Phosphoribosyldiphosphate Amidotransferase (GLUPRT), EC 2.4.2.14
   L-glutamine + Water + 5-Phospho-alpha-D-ribose 1-diphosphate => L-glutamate + Diphosphate + 5-Phospho-beta-D-ribosylamine  (cytosol)
   Genes: 1158703.3.856.peg
   Rhea 14908; KEGG R01072; MetaNetX MNXR100287

6. phosphoribosylglycinamide synthetase (PRAGS), EC 6.3.4.13
   ATP + Glycine + 5-Phospho-beta-D-ribosylamine => ADP + N1-(5-Phospho-D-ribosyl)glycinamide + proton + hydrogenphosphate  (cytosol)
   Genes: 1158703.3.860.peg
   MetaNetX MNXR69784

7. phosphoribosylglycinamide formyltransferase, irreversible (GARFTi), EC 2.1.2.2
   10-Formyltetrahydrofolate + N1-(5-Phospho-D-ribosyl)glycinamide => N2-Formyl-N1-(5-phospho-D-ribosyl)glycinamide + proton + 5,6,7,8-Tetrahydrofolate  (cytosol)
   Genes: 1158703.3.858_3.peg
   MetaNetX MNXR2551

8. Phosphoribosylformylglycinamidine Synthase (PRFGS), EC 6.3.5.3
   ATP + N2-Formyl-N1-(5-phospho-D-ribosyl)glycinamide + L-glutamine + Water => ADP + 2-(Formamido)-N1-(5-phospho-D-ribosyl)acetamidine + L-glutamate + proton + hydrogenphosphate  (cytosol)
   Genes: 1158703.3.853_7.peg or 1158703.3.854_6.peg or 1158703.3.855_5.peg
   MetaNetX MNXR103165

9. phosphoribosylaminoimidazole synthase (PRAIS), EC 6.3.3.1
   ATP + 2-(Formamido)-N1-(5-phospho-D-ribosyl)acetamidine => ADP + 5-amino-1-(5-phospho-D-ribosyl)imidazole + 2 proton + hydrogenphosphate  (cytosol)
   Genes: 1158703.3.857_8.peg
   MetaNetX MNXR103157

10. Phosphoribosylaminoimidazole carboxylase (AIRC4), EC 4.1.1.21
   5-amino-1-(5-phospho-D-ribosyl)imidazole + ATP + Bicarbonate => 5-amino-1-(5-phospho-D-ribosyl)imidazole-4-carboxylate + ADP + proton + hydrogenphosphate  (cytosol)
   Genes: 1158703.3.850_22.peg or 1158703.3.851_15.peg
   MetaNetX MNXR79878

11. phosphoribosylaminoimidazolesuccinocarboxamide synthase (PRASCSi), EC 6.3.2.6
   5-amino-1-(5-phospho-D-ribosyl)imidazole-4-carboxylate + L-aspartate + ATP => (S)-2-[5-Amino-1-(5-phospho-D-ribosyl)imidazole-4-carboxamido]succinate + ADP + proton + hydrogenphosphate  (cytosol)
   Genes: 1158703.3.852_10.peg
   MetaNetX MNXR103158